One subsystem of MAG1 (Sahak212/metabolic_models), a genome-scale metabolic model of an organism or community that the file does not name: 4 reactions and 8 genes.

- 2 Acetyl-CoA <=> CoA + Acetoacetyl-CoA in the cytosol. Acetyl-CoA:acetyl-CoA C-acetyltransferase (EC 2.3.1.16, 2.3.1.9), encoded by gnl_Prokka_MAG1_2_891687_890530.
- Acetyl-CoA + Butyryl-CoA <=> CoA + 3-Oxohexanoyl-CoA in the cytosol. butanoyl-CoA:acetyl-CoA C-butanoyltransferase (EC 2.3.1.16), encoded by gnl_Prokka_MAG1_2_891687_890530.
- H+ + NADPH + Acetone <=> NADP + 2-Propanol in the cytosol. Propan-2-ol:NADP+ oxidoreductase (EC 1.1.1.80), encoded by gnl_Prokka_MAG1_2_1454231_1453176.
- H+ + CO2 + Acetyl-CoA + 2 Reducedferredoxin <=> Pyruvate + CoA + 2 Oxidizedferredoxin in the cytosol. pyruvate ferredoxin oxidoreductase (EC 1.2.7.1), encoded by (gnl_Prokka_MAG1_2_1409650_1408541 or gnl_Prokka_MAG1_2_2387654_2388802) and (gnl_Prokka_MAG1_2_2388152_2389720 or gnl_Prokka_MAG1_2_1409973_1409647) and gnl_Prokka_MAG1_2_1408545_1408021 and gnl_Prokka_MAG1_2_596590_597669.

Genes: gnl_Prokka_MAG1_2_891687_890530, gnl_Prokka_MAG1_2_1454231_1453176, gnl_Prokka_MAG1_2_1409650_1408541, gnl_Prokka_MAG1_2_2387654_2388802, gnl_Prokka_MAG1_2_2388152_2389720, gnl_Prokka_MAG1_2_1409973_1409647, gnl_Prokka_MAG1_2_1408545_1408021, gnl_Prokka_MAG1_2_596590_597669

Subsystem: isopropanol biosynthesis (engineered)